Viral life cycle - HIV-1 - Neisseria meningitidis alpha710 (serogroup B)
KEGG pathway nmp03250
Organism: Neisseria meningitidis alpha710 (serogroup B) (Prokaryotes > Bacteria > Betaproteobacteria > Neisseria)
Derived from the reference map by orthology, which does not show that the pathway is active here.
Class: Genetic Information Processing > Information processing in viruses

Genes
NMBB_1385: putative peptidyl-prolyl cis-trans isomerase [K03767; EC 5.2.1.8]
